Aliivibrio_sp_A37_bc81_testmultiplegenomes (TheMEMOLab/SalmonMicrobialGenomeAtlas_SMGA): Peptidoglycan biosynthesis
Organism: an organism or community that the file does not name
7 reactions and 5 genes.
The model file names no subsystems; reactions are grouped by the subsystem or pathway that their identifiers have in BiGG, VMH, KEGG or MetaCyc, so a group may be only a fragment of its pathway.

1. UDP N acetylmuramoyl L alanyl D glutamyl L lysine alanyl D alanine, EC 6.3.2.10
   ATP + D-Alanyl-D-alanine + UDP-N-acetylmuramoyl-L-alanyl-gamma-D-glutamyl-L-lysine → H+ + ADP + Phosphate + UDP-N-acetylmuramoyl-L-alanyl-gamma-D-glutamyl-L-lysyl-D-alanyl-D-alanine  (cytosol)
   Genes: Aliivibrio_sp._A37_bc81__testmultiplegenomes.RAST.CDS.1687

2. UDPMurAcoyl L Ala D gamma Glu L Lys D Ala D Ala undecaprenyl phosphate phospho N acetylmuramoyl pentapeptide transferase, EC 2.7.8.13
   UDP-N-acetylmuramoyl-L-alanyl-gamma-D-glutamyl-L-lysyl-D-alanyl-D-alanine + Undecaprenyl phosphate ⇌ UMP + Undecaprenyl-diphospho-N-acetylmuramoyl-L-alanyl-gamma-D-glutamyl-L-lysyl-D-alanyl-D-alanine  (cytosol)
   Genes: Aliivibrio_sp._A37_bc81__testmultiplegenomes.RAST.CDS.1686

3. UDP N acetyl D glucosamine N acetyl alpha D muramyloyl L Ala gamma D Glu L Lys D Ala D Ala diphosphoundecaprenol 4 beta N acetylglucosaminlytransferase, EC 2.4.1.227
   UDP-N-acetyl-D-glucosamine + Undecaprenyl-diphospho-N-acetylmuramoyl-L-alanyl-gamma-D-glutamyl-L-lysyl-D-alanyl-D-alanine ⇌ UDP + Undecaprenyl-diphospho-N-acetylmuramoyl-(N-acetylglucosamine)-L-alanyl-gamma-D-glutamyl-L-lysyl-D-alanyl-D-alanine  (cytosol)
   Genes: Aliivibrio_sp._A37_bc81__testmultiplegenomes.RAST.CDS.1683

4. Undecaprenyl diphospho N acetylmuramoyl N acetylglucosamine L alanyl gamma D glutamyl L lysyl D alanyl D alanine ammonia ligase ADP forming, EC 6.3.5.-
   ATP + Ammonium + Undecaprenyl-diphospho-N-acetylmuramoyl-(N-acetylglucosamine)-L-alanyl-gamma-D-glutamyl-L-lysyl-D-alanyl-D-alanine → H+ + ADP + Phosphate + Undecaprenyl-diphospho-N-acetylmuramoyl-(N-acetylglucosamine)-L-alanyl-D-isoglutaminyl-L-lysyl-D-alanyl-D-alanine  (cytosol)
   Genes: Aliivibrio_sp._A37_bc81__testmultiplegenomes.RAST.CDS.2146

5. UDP N acetylmuramoyl L alanyl gamma D glutamyl meso 2 6 diaminopimeloyl D alanyl D alanine undecaprenyl phosphate phospho N acetylmuramoyl pentapeptide transferase, EC 2.7.8.13
   UDP-N-acetylmuramoyl-L-alanyl-D-glutamyl-meso-2,6-diaminopimeloyl-D-alanyl-D-alanine + Undecaprenyl phosphate ⇌ UMP + Undecaprenyl-diphospho-N-acetylmuramoyl-L-alanyl-D-glutamyl-meso-2,6-diaminopimeloyl-D-alanyl-D-alanine  (cytosol)
   Genes: Aliivibrio_sp._A37_bc81__testmultiplegenomes.RAST.CDS.1686

6. UDP N acetyl D glucosamine undecaprenyl diphospho N acetylmuramoyl L alanyl gamma D glutamyl meso 2 6 diaminopimeloyl D alanyl D alanine 4 beta N acetylglucosaminlytransferase, EC 2.4.1.227
   UDP-N-acetyl-D-glucosamine + Undecaprenyl-diphospho-N-acetylmuramoyl-L-alanyl-D-glutamyl-meso-2,6-diaminopimeloyl-D-alanyl-D-alanine ⇌ UDP + Undecaprenyl-diphospho-N-acetylmuramoyl-(N-acetylglucosamine)-L-ala-D-glu-meso-2,6-diaminopimeloyl-D-ala-D-ala  (cytosol)
   Genes: Aliivibrio_sp._A37_bc81__testmultiplegenomes.RAST.CDS.1683

7. undecaprenyl diphosphate phosphohydrolase, EC 3.6.1.27
   H2O + Undecaprenyl diphosphate → 2 H+ + Phosphate + Undecaprenyl phosphate  (cytosol)
   Genes: Aliivibrio_sp._A37_bc81__testmultiplegenomes.RAST.CDS.1725

Genes: Aliivibrio_sp._A37_bc81__testmultiplegenomes.RAST.CDS.1687, Aliivibrio_sp._A37_bc81__testmultiplegenomes.RAST.CDS.2146, Aliivibrio_sp._A37_bc81__testmultiplegenomes.RAST.CDS.1683, Aliivibrio_sp._A37_bc81__testmultiplegenomes.RAST.CDS.1725, Aliivibrio_sp._A37_bc81__testmultiplegenomes.RAST.CDS.1686